One subsystem of 485.9947 (emmamglass/PATHGENN), a genome-scale metabolic model of Neisseria gonorrhoeae: 10 reactions and 13 genes.
The model file names no subsystems; reactions are grouped by the subsystem or pathway that their identifiers have in BiGG, VMH, KEGG or MetaCyc, so a group may be only a fragment of its pathway.
The model names genes by KEGG entries, such as nmv:NITMOv2_0588. These are probably homologs, not this organism's own genes.

- CDP-4-dehydro-3,6-dideoxy-D-glucose + H2O + NAD ⇌ CDP-4-dehydro-6-deoxy-D-glucose + NADH + H+ in the cytosol. CDP-4-dehydro-3,6-dideoxy-D-glucose:NAD+ 3-oxydoreductase (EC 1.17.1.1), encoded by nmv:NITMOv2_0588 or xyk:GT347_11680 or chih:GWR21_17700 or ngk:NGK_1248.
- H2O + NADP + CDP-4-dehydro-3,6-dideoxy-D-glucose ⇌ NADPH + H+ + CDP-4-dehydro-6-deoxy-D-glucose in the cytosol. CDP-4-dehydro-3,6-dideoxy-D-glucose:NADP+ 3-oxydoreductase (EC 1.17.1.1), encoded by nmv:NITMOv2_0588 or xyk:GT347_11680 or chih:GWR21_17700 or ngk:NGK_1248.
- NADP + UDP-MurNAc ⇌ UDP-N-acetylglucosamine enolpyruvate + NADPH + H+ in the cytosol. UDP-N-acetylmuramate:NADP+ oxidoreductase (EC 1.1.1.158, 1.3.1.98), encoded by ngo:NGO0394.
- UDP-MurNAc + NAD ⇌ NADH + H+ + UDP-N-acetylglucosamine enolpyruvate in the cytosol. UDP-N-acetylmuramate:NADP+ oxidoreductase (EC 1.1.1.158, 1.3.1.98), encoded by ngo:NGO0394.
- Chitobiose + H2O ⇌ 2 N-Acetyl-beta-D-glucosamine in the cytosol. chitobiose N-acetylglucosaminohydrolase (EC 3.2.1.52), encoded by ngo:NGO0135 or fls:GLV81_17580 or gdj:Gdia_1396.
- D-Glucosamine phosphate ⇌ D-Glucosamine1-phosphate in the cytosol. Phosphoglucosamine Mutase (EC 5.4.2.10), encoded by ngo:NGO1341.
- Acetyl-CoA + D-Glucosamine1-phosphate → CoA + H+ + N-Acetyl-D-glucosamine1-phosphate in the cytosol. Glucosamine-1-Phosphate N-Acetyltransferase (EC 2.3.1.157), encoded by ngk:NGK_2178.
- N-Acetyl-D-glucosamine1-phosphate + UTP ⇌ PPi + UDP-N-acetylglucosamine in the cytosol. Udp-N-Acetylglucosamine Diphosphorylase (EC 2.7.7.23), encoded by ngk:NGK_2178.
- UDP-N-acetylglucosamine → UDP-2-acetamido-2,6-dideoxy-beta-L-arabino-4-hexulose + H2O in the cytosol. Udp-N-Acetylglucosamine Hydro-Lyase (Inverting; Udp-2-Acetamido-2,6-Dideoxy-Beta-L-Arabino-Hexos-4-Ulose-Forming) (EC 4.2.1.115), encoded by halp:DOS48_05285.
- UDP-N-acetylglucosamine + Phosphoenolpyruvate → UDP-N-acetylglucosamine enolpyruvate + Phosphate in the cytosol. Phosphoenolpyruvate:Udp-N-Acetyl-D-Glucosamine 1-Carboxyvinyl-Transferase (EC 2.5.1.7), encoded by ngo:NGO1918 or mpli:E1742_16830.

Subsystem: Amino sugar and nucleotide sugar metabolism